Drug metabolism in Pseudomonas putida B6 2
Subsystem of AGORA2 Pseudomonas putida B6 2, a genome-scale metabolic model of Pseudomonas putida B6 2, version 2.01. It holds 8 reactions and 3 genes.
Reactions are grouped by the subsystem they have in other AGORA2 strains.

- 5,6-Dihydro-5-fluorouracil + Nicotinamide adenine dinucleotide phosphate <=> 5-Fluorouracil + proton + Nicotinamide adenine dinucleotide phosphate - reduced in the cytoplasm. Dihydrouracil Dehydrogenase (NADP) (5,6-dihydro-fluorouracil), encoded by 1081940.5.1825_36.peg.
- Chloramphenicol + proton + Nicotinamide adenine dinucleotide phosphate - reduced <=> Water + Nicotinamide adenine dinucleotide phosphate + Nitrosochloramphenicol in the cytoplasm. Chloramphenicol Microbiota nitroreduction, encoded by 1081940.5.3554.peg.
- 4 proton [cytoplasm] + 0.5 O2 [cytoplasm] + Ubiquinol-8 [cytoplasm] => Water [cytoplasm] + 4 proton [periplasm] + Ubiquinone-8 [cytoplasm]. Cytochrome Cbb3 oxidase (Ubiquinol), periplasmatic, no gene assigned.
- Clonazepam + 3 proton + 3 Nicotinamide adenine dinucleotide phosphate - reduced <=> 7-Aminoclonazepam + 2 Water + 3 Nicotinamide adenine dinucleotide phosphate in the cytoplasm. Clonazepam Microbiota nitroreduction, encoded by 1081940.5.3554.peg.
- 5-Fluorocytosine + Water + proton => 5-Fluorouracil + Ammonium in the cytoplasm. Cytosine Deaminase (5-Fluorocytosine), encoded by 1081940.5.2930.peg.
- ATP [cytoplasm] + Water [cytoplasm] + potassium [periplasm] => ADP [cytoplasm] + proton [periplasm] + potassium [cytoplasm] + hydrogenphosphate [cytoplasm]. H+/K+ Gastric/Non-Gastric P-ATPase And ABC ATPase, periplasmatic (EC 3.6.3.10, 3.6.3.12), no gene assigned.
- 3 proton + 3 Nicotinamide adenine dinucleotide phosphate - reduced + Nitrazepam, Benzalin, Neozepam <=> 7-Amino Nitrozepam + 2 Water + 3 Nicotinamide adenine dinucleotide phosphate in the cytoplasm. Nitrazepam Microbiota nitroreduction, encoded by 1081940.5.3554.peg.
- 2 proton [periplasm] + Nicotinamide adenine dinucleotide - reduced [cytoplasm] + Nicotinamide adenine dinucleotide phosphate [cytoplasm] => 2 proton [cytoplasm] + Nicotinamide adenine dinucleotide [cytoplasm] + Nicotinamide adenine dinucleotide phosphate - reduced [cytoplasm]. NAD(P) transhydrogenase, periplasmatic (EC 1.6.1.1), no gene assigned.